F3R11 (sirno/niche_expansion_data): Transport
Organism: an organism or community that the file does not name
75 reactions and 99 genes.
The model file names no subsystems; reactions are grouped by the subsystem or pathway that their identifiers have in BiGG, VMH, KEGG or MetaCyc, so a group may be only a fragment of its pathway.

- H+ [extracellular space] + 2-Phosphoglycolate [extracellular space] <=> 2-Phosphoglycolate [cytosol] + H+ [cytosol]. 2 Phosphoglycolate transport inout via proton symport, no gene assigned.
- Phosphoenolpyruvate [cytosol] + N-Acetyl-D-glucosamine [extracellular space] => N-Acetyl-D-glucosamine 6-phosphate [cytosol] + Pyruvate [cytosol]. N-Acetyl-D-glucosamine transport via PEP:Pyr PTS, encoded by SEED_fig_6666666_289137_peg_707 and SEED_fig_6666666_289137_peg_962.
- ATP [cytosol] + H2O [cytosol] + L-Alanine [extracellular space] => ADP [cytosol] + L-Alanine [cytosol] + H+ [cytosol] + Phosphate [cytosol]. L-alanine transport via ABC system, encoded by (SEED_fig_6666666_289137_peg_1597 and SEED_fig_6666666_289137_peg_1598 and SEED_fig_6666666_289137_peg_1600 and SEED_fig_6666666_289137_peg_1601) or (SEED_fig_6666666_289137_peg_222 and SEED_fig_6666666_289137_peg_2303 and SEED_fig_6666666_289137_peg_2518 and SEED_fig_6666666_289137_peg_2522).
- ATP [cytosol] + H2O [cytosol] + L-Aspartate [extracellular space] => ADP [cytosol] + L-Aspartate [cytosol] + H+ [cytosol] + Phosphate [cytosol]. L-aspartate transport via ABC system (EC 3.6.3.21), encoded by SEED_fig_6666666_289137_peg_1343.
- ATP [cytosol] + Calcium [cytosol] + H2O [cytosol] => ADP [cytosol] + H+ [cytosol] + Phosphate [cytosol] + Calcium [extracellular space]. Calcium efflux  via ABC system (EC 3.6.3, 3.6.3.8), encoded by SEED_fig_6666666_289137_peg_2053.
- Cadmium [cytosol] + H+ [extracellular space] + Potassium [extracellular space] => H+ [cytosol] + Potassium [cytosol] + Cadmium [extracellular space]. Cadminum transport out via antiport, no gene assigned.
- ATP [cytosol] + H2O [cytosol] + Choline [extracellular space] => ADP [cytosol] + Choline [cytosol] + H+ [cytosol] + Phosphate [cytosol]. Choline transport via ABC system, encoded by SEED_fig_6666666_289137_peg_2341.
- Co2+ [cytosol] <=> Co2+ [extracellular space]. Cobalt (Co+2) transport via diffusion (extracellular to cytoplasm), encoded by SEED_fig_6666666_289137_peg_1244.
- H+ [extracellular space] + Chromate [cytosol] => H+ [cytosol] + Chromate [extracellular space]. Chromate transport out via proton antiport, no gene assigned.
- H+ [extracellular space] + Diacetyl [cytosol] => H+ [cytosol] + Diacetyl [extracellular space]. Diacetyl transport out via proton antiport, no gene assigned.
- Dihydroxyacetone [extracellular space] <=> Dihydroxyacetone [cytosol]. Dihydroxyacetone transport via facilitated diffusion, no gene assigned.
- ATP [cytosol] + H2O [cytosol] + Cys-Gly [extracellular space] => ADP [cytosol] + Cys-Gly [cytosol] + H+ [cytosol] + Phosphate [cytosol]. Dipeptide transport via ABC system  cgly, encoded by SEED_fig_6666666_289137_peg_1642 and SEED_fig_6666666_289137_peg_2290.
- Ethanolamine [extracellular space] + H+ [extracellular space] => Ethanolamine [cytosol] + H+ [cytosol]. Ethanolamine transport inout via proton symport, encoded by SEED_fig_6666666_289137_peg_82.
- ATP [cytosol] + H2O [cytosol] + Fe2+ [extracellular space] => ADP [cytosol] + Fe2+ [cytosol] + H+ [cytosol] + Phosphate [cytosol]. Iron (II) transport via ABC system, encoded by SEED_fig_6666666_289137_peg_1015 or SEED_fig_6666666_289137_peg_2907.
- ATP [cytosol] + H2O [cytosol] + Fe3+ [extracellular space] => ADP [cytosol] + Fe3+ [cytosol] + H+ [cytosol] + Phosphate [cytosol]. Iron (III) transport via ABC system (EC 3.6.3.30), encoded by SEED_fig_6666666_289137_peg_1463.
- ATP [cytosol] + H2O [cytosol] + 2 Citrate [extracellular space] + Fe3+ [extracellular space] => ADP [cytosol] + 2 Citrate [cytosol] + Fe3+ [cytosol] + H+ [cytosol] + Phosphate [cytosol]. Iron  III  dicitrate transport via ABC system, encoded by SEED_fig_6666666_289137_peg_1463.
- Formate [extracellular space] + H+ [extracellular space] => Formate [cytosol] + H+ [cytosol]. Formate transport in via proton symport, encoded by SEED_fig_6666666_289137_peg_2628.
- Phosphoenolpyruvate [cytosol] + D-Fructose [extracellular space] => D-Fructose 1-phosphate [cytosol] + Pyruvate [cytosol]. D-fructose transport via PEP:Pyr PTS, encoded by SEED_fig_6666666_289137_peg_707 or SEED_fig_6666666_289137_peg_960 or (SEED_fig_6666666_289137_peg_707 and SEED_fig_6666666_289137_peg_962) or (SEED_fig_6666666_289137_peg_707 and SEED_fig_6666666_289137_peg_960 and SEED_fig_6666666_289137_peg_962).
- Phosphoenolpyruvate [cytosol] + D-Glucosamine [extracellular space] => D-Glucosamine 6-phosphate [cytosol] + Pyruvate [cytosol]. D-glucosamine transport via PEP:Pyr PTS, encoded by SEED_fig_6666666_289137_peg_707 and SEED_fig_6666666_289137_peg_962.
- ATP [cytosol] + H2O [cytosol] + D-Glucose [extracellular space] => ADP [cytosol] + D-Glucose [cytosol] + H+ [cytosol] + Phosphate [cytosol]. D-glucose transport via ABC system (EC 3.6.3.17), encoded by SEED_fig_6666666_289137_peg_2946 and SEED_fig_6666666_289137_peg_2950.
- Phosphoenolpyruvate [cytosol] + D-Glucose [extracellular space] => D-Glucose 6-phosphate [cytosol] + Pyruvate [cytosol]. D-glucose transport via PEP:Pyr PTS, encoded by SEED_fig_6666666_289137_peg_707 and SEED_fig_6666666_289137_peg_962.
- D-Glucuronate [extracellular space] + H+ [extracellular space] <=> D-Glucuronate [cytosol] + H+ [cytosol]. D-glucuronate transport via proton symport, reversible, no gene assigned.
- ATP [cytosol] + H2O [cytosol] + L-Glutamine [extracellular space] => ADP [cytosol] + L-Glutamine [cytosol] + H+ [cytosol] + Phosphate [cytosol]. L-glutamine transport via ABC system (EC 3.6.3.21), encoded by SEED_fig_6666666_289137_peg_1343 or SEED_fig_6666666_289137_peg_952 or (SEED_fig_6666666_289137_peg_1341 and SEED_fig_6666666_289137_peg_1342 and SEED_fig_6666666_289137_peg_1343).
- ATP [cytosol] + H2O [cytosol] + L-Glutamate [extracellular space] => ADP [cytosol] + L-Glutamate [cytosol] + H+ [cytosol] + Phosphate [cytosol]. L-glutamate transport via ABC system (EC 3.6.3.21), encoded by SEED_fig_6666666_289137_peg_1343.
- ATP [cytosol] + H2O [cytosol] + Glycine [periplasm] => ADP [cytosol] + Glycine [cytosol] + H+ [cytosol] + Phosphate [cytosol]. Glycine transport via ABC system, encoded by (SEED_fig_6666666_289137_peg_1307 and SEED_fig_6666666_289137_peg_1545 and SEED_fig_6666666_289137_peg_2305) or (SEED_fig_6666666_289137_peg_245 and SEED_fig_6666666_289137_peg_246 and SEED_fig_6666666_289137_peg_247 and SEED_fig_6666666_289137_peg_248).
- ATP [cytosol] + H2O [cytosol] + Glycine betaine [extracellular space] => ADP [cytosol] + Glycine betaine [cytosol] + H+ [cytosol] + Phosphate [cytosol]. Glycine betaine transport via ABC system, encoded by SEED_fig_6666666_289137_peg_1806 or (SEED_fig_6666666_289137_peg_1805 and SEED_fig_6666666_289137_peg_1806).
- Glycine betaine [extracellular space] + H+ [extracellular space] <=> Glycine betaine [cytosol] + H+ [cytosol]. Glycine betaine transport via proton symport, reversible, encoded by SEED_fig_6666666_289137_peg_472.
- ATP [cytosol] + H2O [cytosol] + Glycerol 3-phosphate [extracellular space] => ADP [cytosol] + Glycerol 3-phosphate [cytosol] + H+ [cytosol] + Phosphate [cytosol]. Sn-Glycerol 3-phosphate transport via ABC system (EC 3.6.3.20), encoded by SEED_fig_6666666_289137_peg_2325 or SEED_fig_6666666_289137_peg_2949 or SEED_fig_6666666_289137_peg_2950.
- H+ [extracellular space] + Hexadecanoate (n-C16:0) [extracellular space] => H+ [cytosol] + Hexadecanoate (n-C16:0) [cytosol]. Hexadecanoate transport via proton symport, encoded by SEED_fig_6666666_289137_peg_2207.
- H+ [periplasm] + Hexadecanoate (n-C16:0) [periplasm] => H+ [cytosol] + Hexadecanoate (n-C16:0) [cytosol]. Hexadecanoate transport via proton symport, encoded by SEED_fig_6666666_289137_peg_137 or SEED_fig_6666666_289137_peg_2207.
- ATP [cytosol] + H2O [cytosol] + L-Histidine [extracellular space] => ADP [cytosol] + H+ [cytosol] + L-Histidine [cytosol] + Phosphate [cytosol]. L-histidine transport via ABC system (EC 3.6.3.21), encoded by SEED_fig_6666666_289137_peg_1573 and SEED_fig_6666666_289137_peg_1575.
- ATP [cytosol] + H2O [cytosol] + L-Isoleucine [extracellular space] => ADP [cytosol] + H+ [cytosol] + L-Isoleucine [cytosol] + Phosphate [cytosol]. L-isoleucine transport via ABC system, encoded by (SEED_fig_6666666_289137_peg_1597 and SEED_fig_6666666_289137_peg_1598 and SEED_fig_6666666_289137_peg_1600 and SEED_fig_6666666_289137_peg_1601) or (SEED_fig_6666666_289137_peg_222 and SEED_fig_6666666_289137_peg_2303 and SEED_fig_6666666_289137_peg_2518 and SEED_fig_6666666_289137_peg_2522).
- Potassium [extracellular space] => Potassium [cytosol]. Potassium transport via uniport (facilitated diffusion), encoded by SEED_fig_6666666_289137_peg_667.
- ATP [cytosol] + H2O [cytosol] + Lactose [extracellular space] => ADP [cytosol] + H+ [cytosol] + Lactose [cytosol] + Phosphate [cytosol]. Lactose transport via ABC system (import), encoded by SEED_fig_6666666_289137_peg_2946 or SEED_fig_6666666_289137_peg_2947.
- ATP [cytosol] + H2O [cytosol] + L-Cysteate [extracellular space] => ADP [cytosol] + H+ [cytosol] + Phosphate [cytosol] + L-Cysteate [cytosol]. Cysteate transport via ABC system, encoded by SEED_fig_6666666_289137_peg_1491 and SEED_fig_6666666_289137_peg_2340.
- ATP [cytosol] + H2O [cytosol] + L-Leucine [extracellular space] => ADP [cytosol] + H+ [cytosol] + L-Leucine [cytosol] + Phosphate [cytosol]. L-leucine transport via ABC system, encoded by (SEED_fig_6666666_289137_peg_1597 and SEED_fig_6666666_289137_peg_1598 and SEED_fig_6666666_289137_peg_1600 and SEED_fig_6666666_289137_peg_1601) or (SEED_fig_6666666_289137_peg_222 and SEED_fig_6666666_289137_peg_2303 and SEED_fig_6666666_289137_peg_2518 and SEED_fig_6666666_289137_peg_2522).
- H+ [extracellular space] + D-Malate [extracellular space] => H+ [cytosol] + D-Malate [cytosol]. D malate transport in via proton symport, no gene assigned.
- ATP [cytosol] + H2O [cytosol] + Maltose [extracellular space] => ADP [cytosol] + H+ [cytosol] + Maltose [cytosol] + Phosphate [cytosol]. Maltose transport via ABC system (EC 3.6.3.19), encoded by SEED_fig_6666666_289137_peg_2325 or SEED_fig_6666666_289137_peg_2947 or SEED_fig_6666666_289137_peg_2949 or (SEED_fig_6666666_289137_peg_2946 and SEED_fig_6666666_289137_peg_2950).
- Phosphoenolpyruvate [cytosol] + D-Mannose [extracellular space] => D-Mannose 6-phosphate [cytosol] + Pyruvate [cytosol]. D-mannose transport via PEP:Pyr PTS, encoded by SEED_fig_6666666_289137_peg_707 and SEED_fig_6666666_289137_peg_962.
- ATP [cytosol] + H2O [cytosol] + L-Methionine [extracellular space] => ADP [cytosol] + H+ [cytosol] + L-Methionine [cytosol] + Phosphate [cytosol]. L-methionine transport via ABC system, encoded by (SEED_fig_6666666_289137_peg_2618 and SEED_fig_6666666_289137_peg_2620) or (SEED_fig_6666666_289137_peg_2619 and SEED_fig_6666666_289137_peg_2620).
- ATP [cytosol] + H2O [cytosol] + L Methionine S oxide [extracellular space] => ADP [cytosol] + H+ [cytosol] + Phosphate [cytosol] + L Methionine S oxide [cytosol]. L methionine S oxide transport via ABC system, encoded by SEED_fig_6666666_289137_peg_2619 and SEED_fig_6666666_289137_peg_2620.
- ATP [cytosol] + H2O [cytosol] + L methionine R oxide [extracellular space] => ADP [cytosol] + H+ [cytosol] + Phosphate [cytosol] + L methionine R oxide [cytosol]. L methionine R oxide transport via ABC system, encoded by SEED_fig_6666666_289137_peg_2619 and SEED_fig_6666666_289137_peg_2620.
- Magnesium [extracellular space] => Magnesium [cytosol]. Magnesium transport in/out via permease (no H+), encoded by SEED_fig_6666666_289137_peg_1244 or SEED_fig_6666666_289137_peg_963.
- ATP [cytosol] + H2O [cytosol] + Mn2+ [extracellular space] => ADP [cytosol] + H+ [cytosol] + Mn2+ [cytosol] + Phosphate [cytosol]. Manganese transport via ABC system (EC 3.6.3.35), encoded by SEED_fig_6666666_289137_peg_1110 or SEED_fig_6666666_289137_peg_730.
- ATP [cytosol] + H2O [cytosol] + Molybdate [extracellular space] => ADP [cytosol] + H+ [cytosol] + Molybdate [cytosol] + Phosphate [cytosol]. Molybdate transport via ABC system (EC 3.6.3.29), encoded by SEED_fig_6666666_289137_peg_1811 or SEED_fig_6666666_289137_peg_2684 or (SEED_fig_6666666_289137_peg_1810 and SEED_fig_6666666_289137_peg_1811) or (SEED_fig_6666666_289137_peg_1810 and SEED_fig_6666666_289137_peg_1811 and SEED_fig_6666666_289137_peg_2684).
- ATP [cytosol] + H2O [cytosol] + Methanesulfonate [extracellular space] => ADP [cytosol] + H+ [cytosol] + Methanesulfonate [cytosol] + Phosphate [cytosol]. Methanesulfonate transport via ABC system, encoded by SEED_fig_6666666_289137_peg_1491 and SEED_fig_6666666_289137_peg_2340.
- 4 H+ [cytosol] + Sodium [cytosol] + NADH [cytosol] + Ubiquinone-8 [cytosol] => NAD+ [cytosol] + Ubiquinol-8 [cytosol] + 3 H+ [periplasm] + Sodium [periplasm]. NADH: quinone oxidoreductas, NQR-type, encoded by SEED_fig_6666666_289137_peg_329 and SEED_fig_6666666_289137_peg_330 and SEED_fig_6666666_289137_peg_331 and SEED_fig_6666666_289137_peg_332 and SEED_fig_6666666_289137_peg_333 and SEED_fig_6666666_289137_peg_334.
- Sodium [cytosol] + 2 H+ [extracellular space] => 2 H+ [cytosol] + Sodium [extracellular space]. Sodium proton antiporter (H:NA is 2), encoded by SEED_fig_6666666_289137_peg_2742.
- H+ [periplasm] + Ammonium [periplasm] => H+ [cytosol] + Ammonium [cytosol]. Ammonia ireversible transport (periplasm), encoded by SEED_fig_6666666_289137_peg_2224.
- ATP [cytosol] + H2O [cytosol] + Nickel [extracellular space] => ADP [cytosol] + H+ [cytosol] + Nickel [cytosol] + Phosphate [cytosol]. Nickel transport via ABC system (EC 3.6.3.24), encoded by SEED_fig_6666666_289137_peg_1646 or SEED_fig_6666666_289137_peg_1963.
- H+ [extracellular space] + Octadecanoate (n-C18:0) [extracellular space] => H+ [cytosol] + Octadecanoate (n-C18:0) [cytosol]. Octadecanoate transport via proton symport, encoded by SEED_fig_6666666_289137_peg_2207.
- H+ [extracellular space] + Phenylacetic acid [extracellular space] <=> H+ [cytosol] + Phenylacetic acid [cytosol]. PACt2r, no gene assigned.
- H+ [extracellular space] + L-Phenylalanine [extracellular space] <=> H+ [cytosol] + L-Phenylalanine [cytosol]. L phenylalanine reversible transport via proton symport, no gene assigned.
- ATP [cytosol] + H2O [cytosol] + Phosphate [extracellular space] => ADP [cytosol] + H+ [cytosol] + 2 Phosphate [cytosol]. Phosphate transport via ABC system (EC 3.6.3.27), encoded by SEED_fig_6666666_289137_peg_1881 or (SEED_fig_6666666_289137_peg_1780 and SEED_fig_6666666_289137_peg_1881) or (SEED_fig_6666666_289137_peg_1881 and SEED_fig_6666666_289137_peg_1882 and SEED_fig_6666666_289137_peg_1883 and SEED_fig_6666666_289137_peg_1884).
- ATP [cytosol] + H2O [cytosol] + L-Proline [extracellular space] => ADP [cytosol] + H+ [cytosol] + Phosphate [cytosol] + L-Proline [cytosol]. L-proline transport via ABC system, encoded by SEED_fig_6666666_289137_peg_1805 and SEED_fig_6666666_289137_peg_1806.
- ATP [cytosol] + H2O [cytosol] + Putrescine [extracellular space] => ADP [cytosol] + H+ [cytosol] + Phosphate [cytosol] + Putrescine [cytosol]. Putrescine transport via ABC system (EC 3.6.3.31), encoded by (SEED_fig_6666666_289137_peg_1223 and SEED_fig_6666666_289137_peg_1225) or (SEED_fig_6666666_289137_peg_1224 and SEED_fig_6666666_289137_peg_1225) or (SEED_fig_6666666_289137_peg_1225 and SEED_fig_6666666_289137_peg_1226 and SEED_fig_6666666_289137_peg_2324) or (SEED_fig_6666666_289137_peg_1223 and SEED_fig_6666666_289137_peg_1224 and SEED_fig_6666666_289137_peg_1226 and SEED_fig_6666666_289137_peg_2325) or (SEED_fig_6666666_289137_peg_2532 and SEED_fig_6666666_289137_peg_2533 and SEED_fig_6666666_289137_peg_2534 and SEED_fig_6666666_289137_peg_2535).
- Putrescine [cytosol] + Agmatine [periplasm] <=> Agmatine [cytosol] + Putrescine [periplasm]. Agmatine/putrescine antiporter (periplasm), no gene assigned.
- 3 H+ [cytosol] + NAD+ [cytosol] + Ferredoxin (reduced form 4:2) [cytosol] => NADH [cytosol] + 2 H+ [extracellular space] + Ferredoxin (oxidized form 4:2) [cytosol]. Ferredoxin:NAD oxidoreductase ( 2 protons traslocation), encoded by SEED_fig_6666666_289137_peg_77.
- ATP [cytosol] + H2O [cytosol] + L-Serine [periplasm] => ADP [cytosol] + H+ [cytosol] + Phosphate [cytosol] + L-Serine [cytosol]. L-serine transport via ABC system (periplasm), encoded by SEED_fig_6666666_289137_peg_1307 and SEED_fig_6666666_289137_peg_1545 and SEED_fig_6666666_289137_peg_2305.
- H+ [extracellular space] + Sulfate [extracellular space] => H+ [cytosol] + Sulfate [cytosol]. Sulfate transport in via proton symport, encoded by SEED_fig_6666666_289137_peg_2566 or SEED_fig_6666666_289137_peg_551.
- ATP [cytosol] + H2O [cytosol] + Spermidine [extracellular space] => ADP [cytosol] + H+ [cytosol] + Phosphate [cytosol] + Spermidine [cytosol]. Spermidine transport via ABC system (EC 3.6.3.31), encoded by (SEED_fig_6666666_289137_peg_1223 and SEED_fig_6666666_289137_peg_1225) or (SEED_fig_6666666_289137_peg_1224 and SEED_fig_6666666_289137_peg_1225) or (SEED_fig_6666666_289137_peg_1225 and SEED_fig_6666666_289137_peg_2464) or (SEED_fig_6666666_289137_peg_1225 and SEED_fig_6666666_289137_peg_1226 and SEED_fig_6666666_289137_peg_2324) or (SEED_fig_6666666_289137_peg_2532 and SEED_fig_6666666_289137_peg_2533 and SEED_fig_6666666_289137_peg_2534 and SEED_fig_6666666_289137_peg_2535).
- Sulfur [extracellular space] <=> Sulfur [cytosol]. Sulfur diffusion, spontaneous (no gene).
- ATP [cytosol] + H2O [cytosol] + Sulfate [extracellular space] => ADP [cytosol] + H+ [cytosol] + Phosphate [cytosol] + Sulfate [cytosol]. Sulfate transport via ABC system (EC 3.6.3.25), encoded by SEED_fig_6666666_289137_peg_1811 or SEED_fig_6666666_289137_peg_2325 or SEED_fig_6666666_289137_peg_2566 or (SEED_fig_6666666_289137_peg_1873 and SEED_fig_6666666_289137_peg_484 and SEED_fig_6666666_289137_peg_485 and SEED_fig_6666666_289137_peg_486) or (SEED_fig_6666666_289137_peg_483 and SEED_fig_6666666_289137_peg_484 and SEED_fig_6666666_289137_peg_485 and SEED_fig_6666666_289137_peg_486).
- ATP [cytosol] + H2O [cytosol] + Taurine [extracellular space] => ADP [cytosol] + H+ [cytosol] + Phosphate [cytosol] + Taurine [cytosol]. Taurine transport via ABC system (EC 3.6.3.36), encoded by SEED_fig_6666666_289137_peg_830 or (SEED_fig_6666666_289137_peg_1491 and SEED_fig_6666666_289137_peg_2340) or (SEED_fig_6666666_289137_peg_1261 and SEED_fig_6666666_289137_peg_1262 and SEED_fig_6666666_289137_peg_2439).
- ATP [cytosol] + H2O [cytosol] + Trehalose [extracellular space] => ADP [cytosol] + H+ [cytosol] + Phosphate [cytosol] + Trehalose [cytosol]. Trehalose  transport via ABC system, encoded by SEED_fig_6666666_289137_peg_2946 and SEED_fig_6666666_289137_peg_2950.
- Phosphoenolpyruvate [cytosol] + Trehalose [extracellular space] => Pyruvate [cytosol] + Alpha,alpha'-Trehalose 6-phosphate [cytosol]. Trehalose transport via PEP:Pyr PTS (EC 2.7.1.69), encoded by SEED_fig_6666666_289137_peg_707 and SEED_fig_6666666_289137_peg_962.
- ATP [cytosol] + H2O [cytosol] + Thiosulfate [extracellular space] => ADP [cytosol] + H+ [cytosol] + Phosphate [cytosol] + Thiosulfate [cytosol]. Thiosulfate transport via ABC system (EC 3.6.3.25), encoded by SEED_fig_6666666_289137_peg_1811 or SEED_fig_6666666_289137_peg_2325 or SEED_fig_6666666_289137_peg_2566 or (SEED_fig_6666666_289137_peg_484 and SEED_fig_6666666_289137_peg_485 and SEED_fig_6666666_289137_peg_486) or (SEED_fig_6666666_289137_peg_483 and SEED_fig_6666666_289137_peg_484 and SEED_fig_6666666_289137_peg_485 and SEED_fig_6666666_289137_peg_486).
- H+ [extracellular space] + Tetradecanoate (n-C14:0) [extracellular space] => H+ [cytosol] + Tetradecanoate (n-C14:0) [cytosol]. Tetradecanoate transport via proton symport, encoded by SEED_fig_6666666_289137_peg_2207.
- H+ [extracellular space] + Uracil [extracellular space] => H+ [cytosol] + Uracil [cytosol]. Uracil transport in via proton symport, encoded by SEED_fig_6666666_289137_peg_2854.
- ATP [cytosol] + H2O [cytosol] + L-Valine [extracellular space] => ADP [cytosol] + H+ [cytosol] + Phosphate [cytosol] + L-Valine [cytosol]. L-valine transport via ABC system, encoded by (SEED_fig_6666666_289137_peg_1597 and SEED_fig_6666666_289137_peg_1598 and SEED_fig_6666666_289137_peg_1600 and SEED_fig_6666666_289137_peg_1601) or (SEED_fig_6666666_289137_peg_222 and SEED_fig_6666666_289137_peg_2303 and SEED_fig_6666666_289137_peg_2518 and SEED_fig_6666666_289137_peg_2522).
- ATP [cytosol] + H2O [cytosol] + Zinc [extracellular space] => ADP [cytosol] + H+ [cytosol] + Phosphate [cytosol] + Zinc [cytosol]. Zinc transport via ABC system (EC 3.6.3.5), encoded by SEED_fig_6666666_289137_peg_1110.
- ATP [cytosol] + H2O [cytosol] + R Acetoin [extracellular space] => ADP [cytosol] + H+ [cytosol] + Phosphate [cytosol] + R Acetoin [cytosol]. Acetoin transport via ABC system, encoded by SEED_fig_6666666_289137_peg_118 and SEED_fig_6666666_289137_peg_250.
- ATP [cytosol] + H2O [cytosol] + R Acetoin [cytosol] => ADP [cytosol] + H+ [cytosol] + Phosphate [cytosol] + R Acetoin [extracellular space]. Acetoin efflux  via ABC system, encoded by SEED_fig_6666666_289137_peg_118 and SEED_fig_6666666_289137_peg_250.
- ATP [cytosol] + H2O [cytosol] + D-Ribose [extracellular space] => ADP [cytosol] + H+ [cytosol] + Phosphate [cytosol] + D-Ribose [cytosol]. D-ribose transport via ABC system (EC 3.6.3.17), encoded by SEED_fig_6666666_289137_peg_1509 or SEED_fig_6666666_289137_peg_1547 or SEED_fig_6666666_289137_peg_304 or (SEED_fig_6666666_289137_peg_2946 and SEED_fig_6666666_289137_peg_2950).
- ATP [cytosol] + H2O [cytosol] + D-Ribose [cytosol] => ADP [cytosol] + H+ [cytosol] + Phosphate [cytosol] + D-Ribose [extracellular space]. D ribose transport out via ABC system, encoded by SEED_fig_6666666_289137_peg_304.

Genes: SEED_fig_6666666_289137_peg_707, SEED_fig_6666666_289137_peg_962, SEED_fig_6666666_289137_peg_118, SEED_fig_6666666_289137_peg_250, SEED_fig_6666666_289137_peg_1597, SEED_fig_6666666_289137_peg_1598, SEED_fig_6666666_289137_peg_1600, SEED_fig_6666666_289137_peg_1601, SEED_fig_6666666_289137_peg_222, SEED_fig_6666666_289137_peg_2303, SEED_fig_6666666_289137_peg_2518, SEED_fig_6666666_289137_peg_2522, SEED_fig_6666666_289137_peg_1343, SEED_fig_6666666_289137_peg_2053, SEED_fig_6666666_289137_peg_2341, SEED_fig_6666666_289137_peg_1244, SEED_fig_6666666_289137_peg_1642, SEED_fig_6666666_289137_peg_2290, SEED_fig_6666666_289137_peg_82, SEED_fig_6666666_289137_peg_1015, SEED_fig_6666666_289137_peg_2907, SEED_fig_6666666_289137_peg_1463, SEED_fig_6666666_289137_peg_2628, SEED_fig_6666666_289137_peg_960, SEED_fig_6666666_289137_peg_2946, SEED_fig_6666666_289137_peg_2950, SEED_fig_6666666_289137_peg_952, SEED_fig_6666666_289137_peg_1341, SEED_fig_6666666_289137_peg_1342, SEED_fig_6666666_289137_peg_1307, SEED_fig_6666666_289137_peg_1545, SEED_fig_6666666_289137_peg_2305, SEED_fig_6666666_289137_peg_245, SEED_fig_6666666_289137_peg_246, SEED_fig_6666666_289137_peg_247, SEED_fig_6666666_289137_peg_248, SEED_fig_6666666_289137_peg_1806, SEED_fig_6666666_289137_peg_1805, SEED_fig_6666666_289137_peg_472, SEED_fig_6666666_289137_peg_2325, SEED_fig_6666666_289137_peg_2949, SEED_fig_6666666_289137_peg_2207, SEED_fig_6666666_289137_peg_137, SEED_fig_6666666_289137_peg_1573, SEED_fig_6666666_289137_peg_1575, SEED_fig_6666666_289137_peg_667, SEED_fig_6666666_289137_peg_2947, SEED_fig_6666666_289137_peg_1491, SEED_fig_6666666_289137_peg_2340, SEED_fig_6666666_289137_peg_2618, SEED_fig_6666666_289137_peg_2620, SEED_fig_6666666_289137_peg_2619, SEED_fig_6666666_289137_peg_963, SEED_fig_6666666_289137_peg_1110, SEED_fig_6666666_289137_peg_730, SEED_fig_6666666_289137_peg_1811, SEED_fig_6666666_289137_peg_2684, SEED_fig_6666666_289137_peg_1810, SEED_fig_6666666_289137_peg_329, SEED_fig_6666666_289137_peg_330, SEED_fig_6666666_289137_peg_331, SEED_fig_6666666_289137_peg_332, SEED_fig_6666666_289137_peg_333, SEED_fig_6666666_289137_peg_334, SEED_fig_6666666_289137_peg_2742, SEED_fig_6666666_289137_peg_2224, SEED_fig_6666666_289137_peg_1646, SEED_fig_6666666_289137_peg_1963, SEED_fig_6666666_289137_peg_1881, SEED_fig_6666666_289137_peg_1780, SEED_fig_6666666_289137_peg_1882, SEED_fig_6666666_289137_peg_1883, SEED_fig_6666666_289137_peg_1884, SEED_fig_6666666_289137_peg_1223, SEED_fig_6666666_289137_peg_1225, SEED_fig_6666666_289137_peg_1224, SEED_fig_6666666_289137_peg_1226, SEED_fig_6666666_289137_peg_2324, SEED_fig_6666666_289137_peg_2532, SEED_fig_6666666_289137_peg_2533, SEED_fig_6666666_289137_peg_2534, SEED_fig_6666666_289137_peg_2535, SEED_fig_6666666_289137_peg_1509, SEED_fig_6666666_289137_peg_1547, SEED_fig_6666666_289137_peg_304, SEED_fig_6666666_289137_peg_77, SEED_fig_6666666_289137_peg_2566, SEED_fig_6666666_289137_peg_551, SEED_fig_6666666_289137_peg_2464, SEED_fig_6666666_289137_peg_1873, SEED_fig_6666666_289137_peg_484, SEED_fig_6666666_289137_peg_485, SEED_fig_6666666_289137_peg_486, SEED_fig_6666666_289137_peg_483, SEED_fig_6666666_289137_peg_830, SEED_fig_6666666_289137_peg_1261, SEED_fig_6666666_289137_peg_1262, SEED_fig_6666666_289137_peg_2439, SEED_fig_6666666_289137_peg_2854